Lysine degradation in Acinetobacter soli
Subsystem of KBase model GCF_001953195.1, a genome-scale metabolic model of Acinetobacter soli. It holds 3 reactions and 11 genes.
The model file names no subsystems; reactions are grouped by the subsystem or pathway that their identifiers have in BiGG, VMH, KEGG or MetaCyc, so a group may be only a fragment of its pathway.

- 2-Oxo-6-aminocaproate => H2O + H+ + delta1-Piperideine-2-carboxylate in the cytosol. 6-Amino-2-oxohexanoate cyclation, no gene assigned. KEGG R04175.
- L-Lysine <=> L-beta-Lysine in the cytosol. L-Lysine 2,3-aminomutase (EC 5.4.3.2), encoded by BEN76_RS03795. KEGG R00461.
- NADH + H+ + Crotonyl-CoA => NAD + Butyryl-CoA in the cytosol. Butanoyl-CoA:(acceptor) 2,3-oxidoreductase (EC 1.3.1.44, 1.3.8.1), encoded by (BEN76_RS04860 and BEN76_RS03715 and BEN76_RS11030 and BEN76_RS05500 and BEN76_RS16465 and BEN76_RS03455 and BEN76_RS16425) or (BEN76_RS04710 and BEN76_RS06885 and BEN76_RS05335). KEGG R01171.

Genes: BEN76_RS03795, BEN76_RS04860, BEN76_RS03715, BEN76_RS11030, BEN76_RS05500, BEN76_RS16465, BEN76_RS03455, BEN76_RS16425, BEN76_RS04710, BEN76_RS06885, BEN76_RS05335